One subsystem of SRR9220484.asm1 (Gibbons-Lab/2021_microbiome_course_data), a genome-scale metabolic model of an organism or community that the file does not name: 5 reactions and 9 genes.
The model file names no subsystems; reactions are grouped by the subsystem or pathway that their identifiers have in BiGG, VMH, KEGG or MetaCyc, so a group may be only a fragment of its pathway.

1. Aldehyde dehydrogenase  formaldehyde  NAD, EC 1.2.1.46
   Formaldehyde + H2O + Nicotinamide adenine dinucleotide => Formate + 2 H+ + Nicotinamide adenine dinucleotide - reduced  (cytosol)
   Genes: k141_147_126 or k141_48_18 or k141_70_77
   Rhea 16425, 16426; KEGG R00604; MetaNetX MNXR95732

2. CYTBD2
   2 H+ [cytosol] + Menaquinol 8 [cytosol] + 0.5 O2 [cytosol] => H2O [cytosol] + 2 H+ [extracellular space] + Menaquinone 8 [cytosol]
   Genes: k141_163_39 and k141_28_58 and k141_74_45
   MetaNetX MNXR97032

3. Formyl coa hydrolase, EC 3.1.2.10
   Formyl-CoA(4-) + H2O => Coenzyme A + Formate + H+  (cytosol)
   Genes: k141_145_47
   Rhea 19741, 19742; KEGG R00521; MetaNetX MNXR99473

4. CMCBTFL
   Carboxymycobactin T (R=8 carbon, final carbon is carboxyl group) [cytosol] + Iron (Fe3+) [extracellular space] => Iron(III) chelated carboxymycobactin T (R=8 carbon, final carbon is carboxyl group) [cytosol]
   Genes: k141_145_51 and k141_74_20
   MetaNetX MNXR96798

5. CMCBTFU
   Iron(III) chelated carboxymycobactin T (R=8 carbon, final carbon is carboxyl group) => Carboxymycobactin T (R=8 carbon, final carbon is carboxyl group) + Iron (Fe3+) + H+  (cytosol)
   Genes: k141_145_51 and k141_74_20
   MetaNetX MNXR96799

Subsystem: Redox Metabolism